4-hydroxy-2(1H)-quinolone biosynthesis in an organism or community that the file does not name
Subsystem of Mada106 (Talon-Jost/SynCom), a genome-scale metabolic model of an organism or community that the file does not name. It holds 4 reactions and 3 genes.

reaction | equation | compartment | EC | gene rule | PMID
rxn00726_c0: chorismate pyruvate-lyase (amino-accepting; anthranilate-forming) | NH3 + Chorismate → H2O + H+ + Pyruvate + Anthranilate | cytosol | 4.1.3.27 | gnl_DSMZ_unitig_0_quiver_consensus_1759332_1757959 and gnl_DSMZ_unitig_0_quiver_consensus_22735_23352 | -
rxn00723_c0: Anthranilate:CoA ligase (AMP-forming) | ATP + CoA + Anthranilate → PPi + AMP + Anthranilyl-CoA | cytosol | 6.2.1.32 | gnl_DSMZ_unitig_0_quiver_consensus_905742_904285 | -
rxn00727_c0: Chorismate pyruvate-lyase (amino-accepting) | L-Glutamine + Chorismate → H+ + Pyruvate + L-Glutamate + Anthranilate | cytosol | 4.1.3.27 | gnl_DSMZ_unitig_0_quiver_consensus_1759332_1757959 and gnl_DSMZ_unitig_0_quiver_consensus_22735_23352 | -
rxn05125_c0: N-Methylanthranilate:CoA ligase (AMP-forming) | ATP + CoA + N-Methylanthranilate → PPi + AMP + N-Methylanthraniloyl-CoA | cytosol | 6.2.1.32 | gnl_DSMZ_unitig_0_quiver_consensus_905742_904285 | -

Genes: gnl_DSMZ_unitig_0_quiver_consensus_905742_904285, gnl_DSMZ_unitig_0_quiver_consensus_1759332_1757959, gnl_DSMZ_unitig_0_quiver_consensus_22735_23352